One subsystem of AGORA2 Escherichia coli DH1, a genome-scale metabolic model of Escherichia coli DH1, version 2.01: 7 reactions and 6 genes.

1. UDP-apiose:apigenin 7-O-beta-D-glucoside 2-O-beta-D-apiofuranosyltransferase
   Apigenin 7-O-beta-D-glucoside + UDP-apiose <=> Apigenin 7-O-[beta-D-apiosyl-(1->2)-beta-D-glucoside] + proton + UDP  (cytosol)
   Genes: ECDH1ME8569_RS02095

2. ATP:L-arabinose 1-phosphotransferase
   L-arabinose + ATP <=> ADP + beta-L-Arabinose 1-phosphate  (cytosol)
   Genes: WP_000144073.1 or ECDH1ME8569_RS20095

3. a-galactosidase (melibiose), EC 3.2.1.22
   Water + Melibiose => D-Galactose + D-glucose  (cytosol)
   Genes: ECDH1ME8569_RS21230
   MetaNetX MNXR93706

4. a-galactosidase (stachyose), EC 3.2.1.22
   Water + Stachyose <=> D-Galactose + Raffinose  (cytosol)
   Genes: ECDH1ME8569_RS21230
   MetaNetX MNXR35877

5. Raffinose galactohydrolase, EC 3.2.1.22
   Water + Raffinose => D-Galactose + Sucrose  (cytosol)
   Genes: ECDH1ME8569_RS21230
   MetaNetX MNXR32322

6. sucrose hydrolyzing enzyme, EC 3.2.1.26
   Water + Sucrose => D-Fructose + D-glucose  (cytosol)
   Genes: ECDH1ME8569_RS03695
   MetaNetX MNXR93687

7. Vicianin hydrolase
   Benzaldehyde cyanohydrin + Vicianose <=> Water + (R)-Vicianin  (cytosol)
   Genes: ECDH1ME8569_RS18955

Subsystem: Plant polysaccharide degradation